One subsystem of Mada85 (Talon-Jost/SynCom), a genome-scale metabolic model of an organism or community that the file does not name: 5 reactions and 2 genes.

- S-Adenosyl-L-methionine + Demethylphylloquinone => H+ + S-Adenosyl-homocysteine + Vitamin K1 in the cytosol. rxn04674 (EC 2.1.1.163), encoded by gnl_DSMZ_unitig_0_quiver_consensus_454181_454867.
- 1-4-Dihydroxy-2-naphthoate + Farnesylfarnesylgeraniol => PPi + CO2 + 2-Demethylmenaquinol 8 in the cytosol. 1,4-dihydroxy-2-naphthoate octaprenyltransferase (EC 2.5.1.74), encoded by gnl_DSMZ_unitig_0_quiver_consensus_442107_441280.
- S-Adenosyl-L-methionine + 2-Demethylmenaquinol 8 => H+ + S-Adenosyl-homocysteine + Menaquinol 8 in the cytosol. S-adenosylmethione:2-demthylmenaquinole methyltransferase (menaquinone 8) (EC 2.1.1.163), encoded by gnl_DSMZ_unitig_0_quiver_consensus_454181_454867.
- 1-4-Dihydroxy-2-naphthoate + all-trans-Hexaprenyl diphosphate => PPi + CO2 + 2-[(2E,6E,10E,14E,18E)-3,7,11,15,19,23-hexamethyltetracosa-2,6,10,14,18,22-hexaen-1-yl]naphthalene-1,4-diol in the cytosol. 1-4-dihydroxy-2-naphthoate-hexaprenyltransferase (EC 2.5.1.74), encoded by gnl_DSMZ_unitig_0_quiver_consensus_442107_441280.
- S-Adenosyl-L-methionine + 2-[(2E,6E,10E,14E,18E)-3,7,11,15,19,23-hexamethyltetracosa-2,6,10,14,18,22-hexaen-1-yl]naphthalene-1,4-diol => H+ + S-Adenosyl-homocysteine + Menaquinol6 in the cytosol. RXN-9220 (EC 2.1.1.163), encoded by gnl_DSMZ_unitig_0_quiver_consensus_454181_454867.

Subsystem: menaquinol-12 biosynthesis